Omega-6 fatty acid metabolism in Homo sapiens
Subsystem of workspace (SysBioChalmers/LiverCellMetabolismSimulation), a genome-scale metabolic model of Homo sapiens. It holds 61 reactions and 39 genes.

1. Linoleoyl Coenzyme A, Ferrocytochrome B5:Oxygen Oxidoreductase (6, 7 Cis-Dehydrogenating), EC 1.14.19.3
   H+ + linoleoyl-CoA + NADPH + O2 → gamma-linolenoyl-CoA + 2 H2O + NADP+  (cytosol)
   Genes: FADS2 or FADS1 or FADS3

2. HMR_2371, EC 2.3.1.199
   gamma-linolenoyl-CoA + malonyl-CoA → 3-oxo-dihomo-gamma-linolenoyl-CoA + CO2 + CoA  (cytosol)
   Genes: ELOVL5 or ELOVL1 or ELOVL4 or ELOVL3 or ELOVL7 or ELOVL6 or ELOVL2

3. HMR 2374
   3-oxo-dihomo-gamma-linolenoyl-CoA + H+ + NADPH → 3(S)-hydroxy-dihomo-gamma-linolenoyl-CoA + NADP+  (cytosol)

4. HMR 2376
   3(S)-hydroxy-dihomo-gamma-linolenoyl-CoA → H2O + trans-2-cis,cis,cis-8,11,14-eicosatetraenoyl-CoA  (cytosol)

5. HMR_2378, EC 1.3.1.93
   H+ + NADPH + trans-2-cis,cis,cis-8,11,14-eicosatetraenoyl-CoA → dihomo-gamma-linolenoyl-CoA + NADP+  (cytosol)
   Genes: TECR or TECRL

6. HMR 2380, EC 1.14.19.-
   dihomo-gamma-linolenoyl-CoA + H+ + NADPH + O2 → arachidonyl-CoA + 2 H2O + NADP+  (cytosol)
   Genes: FADS2 or FADS1 or FADS3

7. HMR_2383, EC 2.3.1.199
   arachidonyl-CoA + malonyl-CoA → 3-oxo-docosa-7,10,13,16-all-cis-tetraenoyl-CoA + CO2 + CoA  (cytosol)
   Genes: ELOVL5 or ELOVL1 or ELOVL4 or ELOVL3 or ELOVL7 or ELOVL6 or ELOVL2

8. HMR_2387, EC 1.1.1.330
   3-oxo-docosa-7,10,13,16-all-cis-tetraenoyl-CoA + H+ + NADPH → 3(S)-hydroxy-docosa-7,10,13,16-all-cis-tetraenoyl-CoA + NADP+  (cytosol)
   Genes: HSD17B12

9. HMR_2389, EC 4.2.1.134
   3(S)-hydroxy-docosa-7,10,13,16-all-cis-tetraenoyl-CoA → (2E,7Z,10Z,13Z,16Z)-docosapentaenoyl-CoA + H2O  (cytosol)
   Genes: HACD3 or HIGD2A or HACD1 or HACD4 or HACD2

10. HMR 2391
   (2E,7Z,10Z,13Z,16Z)-docosapentaenoyl-CoA + H+ + NADPH → (7Z,10Z,13Z,16Z)-docosatetraenoyl-CoA + NADP+  (cytosol)

11. HMR 2393
   (7Z,10Z,13Z,16Z)-docosatetraenoyl-CoA + H+ + NADPH + O2 → (4Z,7Z,10Z,13Z,16Z)-docosapentaenoyl-CoA + 2 H2O + NADP+  (cytosol)

12. Very-Long-Chain 3-Oxoacyl Coenzyme A Synthase, EC 2.3.1.199
   (7Z,10Z,13Z,16Z)-docosatetraenoyl-CoA + malonyl-CoA → 3-oxo-tetracosa-9,12,15,18-all-cis-tetraenoyl-CoA + CO2 + CoA  (cytosol)
   Genes: ELOVL5 or ELOVL1 or ELOVL4 or ELOVL3 or ELOVL7 or ELOVL6 or ELOVL2

13. HMR_2397, EC 1.1.1.330
   3-oxo-tetracosa-9,12,15,18-all-cis-tetraenoyl-CoA + H+ + NADPH → 3(S)-hydroxy-tetracosa-12,15,18,21-all-cis-tetraenoyl-CoA + NADP+  (cytosol)
   Genes: HSD17B12

14. HMR_2399, EC 4.2.1.134
   3(S)-hydroxy-tetracosa-12,15,18,21-all-cis-tetraenoyl-CoA → 2-trans-9,12,15,18-all-cis-tetracosapentaenoyl-CoA + H2O  (cytosol)
   Genes: HACD3 or HIGD2A or HACD1 or HACD4 or HACD2

15. HMR_2401, EC 1.3.1.93
   2-trans-9,12,15,18-all-cis-tetracosapentaenoyl-CoA + H+ + NADPH → (9Z,12Z,15Z,18Z)-tetracosatetraenoyl-CoA + NADP+  (cytosol)
   Genes: TECR or TECRL

16. HMR 2403
   (9Z,12Z,15Z,18Z)-tetracosatetraenoyl-CoA + H+ + NADPH + O2 → (6Z,9Z,12Z,15Z,18Z)-tetracosapentaenoyl-CoA + 2 H2O + NADP+  (cytosol)

17. HMR_2415, EC 2.3.1.199
   dihomo-gamma-linolenoyl-CoA + malonyl-CoA → 3-oxo-docosa-cis,cis,cis-10,13,16-trienoyl-CoA + CO2 + CoA  (cytosol)
   Genes: ELOVL5 or ELOVL1 or ELOVL4 or ELOVL3 or ELOVL7 or ELOVL6 or ELOVL2

18. HMR_2417, EC 1.1.1.330
   3-oxo-docosa-cis,cis,cis-10,13,16-trienoyl-CoA + H+ + NADPH → 3(S)-hydroxy-10,13,16-all-cis-docosatrienoyl-CoA + NADP+  (cytosol)
   Genes: HSD17B12

19. HMR_2419, EC 4.2.1.134
   3(S)-hydroxy-10,13,16-all-cis-docosatrienoyl-CoA → H2O + trans,cis,cis,cis-2,10,13,16-docosatetraenoyl-CoA  (cytosol)
   Genes: HACD3 or HIGD2A or HACD1 or HACD4 or HACD2

20. HMR_2421, EC 1.3.1.93
   H+ + NADPH + trans,cis,cis,cis-2,10,13,16-docosatetraenoyl-CoA → 10,13,16-docosatrienoyl-CoA + NADP+  (cytosol)
   Genes: TECR or TECRL

21. HMR_2408, EC 1.3.3.6
   (6Z,9Z,12Z,15Z,18Z)-tetracosapentaenoyl-CoA + O2 → H2O2 + trans-2-all-cis-6,9,12,15,18-tetracosahexaenoyl-CoA  (compartment p)
   Genes: ACOX3 or ACOX1

22. HMR_2409, EC 4.2.1.17
   H2O + trans-2-all-cis-6,9,12,15,18-tetracosahexaenoyl-CoA → 3(S)-hydroxy-tetracosa-6,9,12,15,18-all-cis-pentaenoyl-CoA  (compartment p)
   Genes: EHHADH

23. HMR_2410, EC 1.1.1.35, 1.1.1.211
   3(S)-hydroxy-tetracosa-6,9,12,15,18-all-cis-pentaenoyl-CoA + NAD+ → 3-oxo-all-cis-6,9,12,15,18-tetracosapentaenoyl-CoA + H+ + NADH  (compartment p)
   Genes: EHHADH or HSD17B4

24. HMR_2411, EC 2.3.1.16
   3-oxo-all-cis-6,9,12,15,18-tetracosapentaenoyl-CoA + CoA → (4Z,7Z,10Z,13Z,16Z)-docosapentaenoyl-CoA + acetyl-CoA  (compartment p)
   Genes: ACAA1 or MYO5B

25. HMR_3469, EC 2.3.1.16
   (4Z,7Z,10Z)-hexadecatrienoyl-CoA + acetyl-CoA ⇌ 3-oxo-(6Z,9Z,12Z)-octadecatrienoyl-CoA + CoA  (compartment p)
   Genes: ACAA1 or MYO5B

26. HMR_3468, EC 1.1.1.35, 1.1.1.211
   3(S)-hydroxy-(6Z,9Z,12Z)-octadecatrienoyl-CoA + NAD+ ⇌ 3-oxo-(6Z,9Z,12Z)-octadecatrienoyl-CoA + H+ + NADH  (compartment p)
   Genes: EHHADH or HSD17B4

27. HMR_2423, EC 2.3.1.199
   linoleoyl-CoA + malonyl-CoA → 3-oxoeicosa-cis,cis-11,14-dienoyl-CoA + CO2 + CoA  (cytosol)
   Genes: ELOVL5 or ELOVL1 or ELOVL4 or ELOVL3 or ELOVL7 or ELOVL6 or ELOVL2

28. HMR_2426, EC 1.1.1.330
   3-oxoeicosa-cis,cis-11,14-dienoyl-CoA + H+ + NADPH → (3S)-hydroxy-eicosa-cis,cis-11,14-dienoyl-CoA + NADP+  (cytosol)
   Genes: HSD17B12

29. HMR_2428, EC 4.2.1.134
   (3S)-hydroxy-eicosa-cis,cis-11,14-dienoyl-CoA → H2O + trans,cis,cis-2,11,14-eicosatrienoyl-CoA  (cytosol)
   Genes: HACD3 or HIGD2A or HACD1 or HACD4 or HACD2

30. HMR_2430, EC 1.3.1.93
   H+ + NADPH + trans,cis,cis-2,11,14-eicosatrienoyl-CoA → (11Z,14Z)-eicosadienoyl-CoA + NADP+  (cytosol)
   Genes: TECR or TECRL

31. Very-Long-Chain 3-Oxoacyl Coenzyme A Synthase, EC 2.3.1.199
   (11Z,14Z)-eicosadienoyl-CoA + malonyl-CoA → 3-oxodocasa-cis,cis-13,16-dienoyl-CoA + CO2 + CoA  (cytosol)
   Genes: ELOVL5 or ELOVL1 or ELOVL4 or ELOVL3 or ELOVL7 or ELOVL6 or ELOVL2

32. Very-Long-Chain 3-Oxoacyl Coenzyme A Reductase, EC 1.1.1.330
   3-oxodocasa-cis,cis-13,16-dienoyl-CoA + H+ + NADPH → (3S)-hydroxy-docasa-cis,cis-13,16-dienoyl-CoA + NADP+  (cytosol)
   Genes: HSD17B12

33. Very-Long-Chain (3R)-3-Hydroxyacyl Coenzyme A Dehydratase, EC 4.2.1.134
   (3S)-hydroxy-docasa-cis,cis-13,16-dienoyl-CoA → H2O + trans,cis,cis-2,13,16-docasatrienoyl-CoA  (cytosol)
   Genes: HACD3 or HIGD2A or HACD1 or HACD4 or HACD2

34. Very-Long-Chain Enoyl Coenzyme A Reductase, EC 1.3.1.93
   H+ + NADPH + trans,cis,cis-2,13,16-docasatrienoyl-CoA → (13Z,16Z)-docosadienoyl-CoA + NADP+  (cytosol)
   Genes: TECR or TECRL

35. HMR_3444, EC 1.3.8.7, 1.3.8.8, 1.3.8.9, 1.3.99.-
   arachidonyl-CoA + FAD → 2-trans-cis,cis,cis,cis-4,8,11,14-eicosapentaenoyl-CoA + FADH2  (mitochondrion)
   Genes: ACADVL or ACADL or ACADM or ACAD9

36. HMR_3445, EC 5.3.3.8
   2-trans-cis,cis,cis,cis-4,8,11,14-eicosapentaenoyl-CoA → trans-3-cis-5,8,11,14-eicosapentaenoyl-CoA  (mitochondrion)
   Genes: ECI1 or ECI2

37. 2, 4-Dienoyl Coenzyme A Reductase (NADPH), EC 1.3.1.34
   2-trans-cis,cis,cis,cis-4,8,11,14-eicosapentaenoyl-CoA + H+ + NADPH → NADP+ + trans-3-cis-8,11,14-eicosatetraenoyl-CoA  (mitochondrion)
   Genes: DECR1 or DECR2

38. Dodecenoyl Coenzyme A Isomerase, EC 5.3.3.8, 5.3.3.-
   trans-3-cis-8,11,14-eicosatetraenoyl-CoA → trans-2-cis,cis,cis-8,11,14-eicosatetraenoyl-CoA  (mitochondrion)
   Genes: ECH1 or ECI1 or ECI2

39. Enoyl Coenzyme A Hydratase, EC 4.2.1.17
   H2O + trans-2-cis,cis,cis-8,11,14-eicosatetraenoyl-CoA → 3(S)-hydroxy-dihomo-gamma-linolenoyl-CoA  (mitochondrion)
   Genes: HADHA or ECHS1

40. 3-Hydroxyacyl Coenzyme A Dehydrogenase, EC 1.1.1.35, 1.1.1.211
   3(S)-hydroxy-dihomo-gamma-linolenoyl-CoA + NAD+ → 3-oxo-dihomo-gamma-linolenoyl-CoA + H+ + NADH  (mitochondrion)
   Genes: HSD17B10 or HADHA or HADH

41. Acetyl Coenzyme A C-Acyltransferase, EC 2.3.1.16, 1.1.1.211
   3-oxo-dihomo-gamma-linolenoyl-CoA + CoA → acetyl-CoA + gamma-linolenoyl-CoA  (mitochondrion)
   Genes: HADHA or HADHB or ACAA2

42. Acetyl Coenzyme A C-Acyltransferase, EC 2.3.1.16, 1.1.1.211
   (4Z,7Z,10Z)-hexadecatrienoyl-CoA + acetyl-CoA ⇌ 3-oxo-(6Z,9Z,12Z)-octadecatrienoyl-CoA + CoA  (mitochondrion)
   Genes: HADHA or HADHB or ACAA2

43. 3-Hydroxyacyl Coenzyme A Dehydrogenase, EC 1.1.1.35, 1.1.1.211
   3(S)-hydroxy-(6Z,9Z,12Z)-octadecatrienoyl-CoA + NAD+ ⇌ 3-oxo-(6Z,9Z,12Z)-octadecatrienoyl-CoA + H+ + NADH  (mitochondrion)
   Genes: HSD17B10 or HADHA or HADH

44. Medium-Chain Acyl Coenzyme A Dehydrogenase, EC 1.3.8.7, 1.3.8.8, 1.3.8.9, 1.3.99.-
   FAD + gamma-linolenoyl-CoA → (2E,6Z,9Z,12Z)-octadecatetraenoyl-CoA + FADH2  (mitochondrion)
   Genes: ACADVL or ACADL or ACADM or ACAD9

45. Enoyl Coenzyme A Hydratase, EC 4.2.1.17
   (2E,6Z,9Z,12Z)-octadecatetraenoyl-CoA + H2O → 3(S)-hydroxy-(6Z,9Z,12Z)-octadecatrienoyl-CoA  (mitochondrion)
   Genes: HADHA or ECHS1

46. Medium-Chain Acyl Coenzyme A Dehydrogenase, EC 1.3.8.7, 1.3.8.8, 1.3.8.9, 1.3.99.-
   dihomo-gamma-linolenoyl-CoA + FAD → FADH2 + trans-2-cis,cis,cis-8,11,14-eicosatetraenoyl-CoA  (mitochondrion)
   Genes: ACADVL or ACADL or ACADM or ACAD9

47. Medium-Chain Acyl Coenzyme A Dehydrogenase, EC 1.3.8.7, 1.3.8.8, 1.3.8.9, 1.3.99.-
   (4Z,7Z,10Z)-hexadecatrienoyl-CoA + O2 → (2E,4Z,7Z,10Z)-hexadecatetraenoyl-CoA + H2O2  (mitochondrion)
   Genes: ACADVL or ACADL or ACADM or ACAD9

48. 2, 4-Dienoyl Coenzyme A Reductase (NADPH), EC 1.3.1.34
   (2E,4Z,7Z,10Z)-hexadecatetraenoyl-CoA + H+ + NADPH ⇌ (3Z,7Z,10Z)-hexadecatrienoyl-CoA + NADP+  (mitochondrion)
   Genes: DECR1 or DECR2

49. HMR_3458, EC 5.3.3.8
   (3Z,7Z,10Z)-hexadecatrienoyl-CoA → trans,cis,cis-2,7,10-hexadecatrienoyl-CoA  (mitochondrion)
   Genes: ECI1 or ECI2

50. HMR_3459, EC 1.3.3.6
   arachidonyl-CoA + O2 → 2-trans-cis,cis,cis,cis-4,8,11,14-eicosapentaenoyl-CoA + H2O2  (compartment p)
   Genes: ACOX3 or ACOX1

51. HMR_3460, EC 5.3.3.8
   2-trans-cis,cis,cis,cis-4,8,11,14-eicosapentaenoyl-CoA → trans-3-cis-5,8,11,14-eicosapentaenoyl-CoA  (compartment p)
   Genes: EHHADH or ECI1 or ECI2

52. HMR_3461, EC 1.3.1.34
   2-trans-cis,cis,cis,cis-4,8,11,14-eicosapentaenoyl-CoA + H+ + NADPH → NADP+ + trans-3-cis-8,11,14-eicosatetraenoyl-CoA  (compartment p)
   Genes: DECR1 or DECR2

53. HMR_3462, EC 5.3.3.8
   trans-3-cis-8,11,14-eicosatetraenoyl-CoA → trans-2-cis,cis,cis-8,11,14-eicosatetraenoyl-CoA  (compartment p)
   Genes: EHHADH or ECI1 or ECI2

54. HMR_3463, EC 4.2.1.17
   H2O + trans-2-cis,cis,cis-8,11,14-eicosatetraenoyl-CoA → 3(S)-hydroxy-dihomo-gamma-linolenoyl-CoA  (compartment p)
   Genes: EHHADH

55. HMR_3464, EC 1.1.1.35, 1.1.1.211
   3(S)-hydroxy-dihomo-gamma-linolenoyl-CoA + NAD+ → 3-oxo-dihomo-gamma-linolenoyl-CoA + H+ + NADH  (compartment p)
   Genes: EHHADH or HSD17B4

56. HMR_3465, EC 2.3.1.16
   3-oxo-dihomo-gamma-linolenoyl-CoA + CoA → acetyl-CoA + gamma-linolenoyl-CoA  (compartment p)
   Genes: ACAA1 or MYO5B

57. HMR_3466, EC 1.3.3.6
   gamma-linolenoyl-CoA + O2 → (2E,6Z,9Z,12Z)-octadecatetraenoyl-CoA + H2O2  (compartment p)
   Genes: ACOX3 or ACOX1

58. HMR_3467, EC 4.2.1.17
   (2E,6Z,9Z,12Z)-octadecatetraenoyl-CoA + H2O → 3(S)-hydroxy-(6Z,9Z,12Z)-octadecatrienoyl-CoA  (compartment p)
   Genes: EHHADH

59. HMR_3470, EC 1.3.3.6
   (4Z,7Z,10Z)-hexadecatrienoyl-CoA + O2 → (2E,4Z,7Z,10Z)-hexadecatetraenoyl-CoA + H2O2  (compartment p)
   Genes: ACOX3 or ACOX1

60. HMR_3471, EC 1.3.1.34
   (2E,4Z,7Z,10Z)-hexadecatetraenoyl-CoA + H+ + NADPH ⇌ (3Z,7Z,10Z)-hexadecatrienoyl-CoA + NADP+  (compartment p)
   Genes: DECR1 or DECR2

61. HMR_3472, EC 5.3.3.8
   (3Z,7Z,10Z)-hexadecatrienoyl-CoA → trans,cis,cis-2,7,10-hexadecatrienoyl-CoA  (compartment p)
   Genes: EHHADH or ECI1 or ECI2

Genes: FADS2, FADS1, FADS3, ELOVL5, ELOVL1, ELOVL4, ELOVL3, ELOVL7, ELOVL6, ELOVL2, TECR, TECRL, HSD17B12, HACD3, HIGD2A, HACD1, HACD4, HACD2, ACOX3, ACOX1, EHHADH, HSD17B4, ACAA1, MYO5B, ACADVL, ACADL, ACADM, ACAD9, ECI1, ECI2, DECR1, DECR2, ECH1, HADHA, ECHS1, HSD17B10, HADH, HADHB, ACAA2